Organism: Homo sapiens
Category: Metabolic

## Summary
A triglyceride (TG, triacylglycerol, TAG, or triacylglyceride) is an ester derived from glycerol and three fatty acids. Triglycerides are the main constituents of body fat in humans and other animals, as well as vegetable fat. They are also present in the blood to enable the bidirectional transference of adipose fat and blood glucose from the liver, and are a major component of human skin oils. (Wikipedia) De novo biosynthesis of triglycerides is also known as the phosphatidic acid pathway, and it is mainly associated with the liver and adipose tissue. All membrane-localized enzymes are coloured dark green in the image. First, dihydroxyacetone phosphate (or glycerone phosphate) from glycolysis is used by the cytosolic enzyme glycerol-3-phosphate dehydrogenase [NAD(+)] to synthesize sn-glycerol 3-phosphate. Second, the mitochondrial outer membrane enzyme glycerol-3-phosphate acyltransferase esterifies an acyl-group to the sn-1 position of sn-glycerol 3-phosphate to form 1-acyl-sn-glycerol 3-phosphate (lysophosphatidic acid or LPA). The next three steps are localized to the endoplasmic reticulum membrane. The enzyme 1-acyl-sn-glycerol-3-phosphate acyltransferase converts LPA into phosphatidic acid (1,2-diacyl-sn-glycerol 3-phosphate) by esterifying an acyl-group to the sn-2 position of the glycerol backbone. Next, magnesium-dependent phosphatidate phosphatase catalyzes the conversion of phosphatidic acid into diacylglycerol. Last, the enzyme diacylglycerol O-acyltransferase synthesizes triacylglycerol from diacylglycerol and a fatty acyl-CoA.

## Reactions
1. NADH + Dihydroxyacetone phosphate + Hydrogen Ion => NAD + Glycerol 3-phosphate; catalysed by Glycerol-3-phosphate dehydrogenase [NAD(+)], cytoplasmic (GPD1)
2. Decanoyl-CoA + Glycerol 3-phosphate => Coenzyme A + LPA(10:0/0:0); catalysed by Glycerol-3-phosphate acyltransferase 1, mitochondrial (GPAM)
3. Eicosanoyl-CoA + LPA(10:0/0:0) => Coenzyme A + PA(10:0/20:0); catalysed by 1-acyl-sn-glycerol-3-phosphate acyltransferase alpha (AGPAT1)
4. Water + PA(10:0/20:0) => DG(10:0/20:0/0:0) + Phosphate; catalysed by Phosphatidate phosphatase LPIN1 (LPIN1)
5. DG(10:0/20:0/0:0) + Isoheneicosanoyl-CoA => Coenzyme A + TG(10:0/20:0/i-21:0); catalysed by Diacylglycerol O-acyltransferase 1 (DGAT1)

## Linked pathways
Glycolysis via Dihydroxyacetone phosphate

## Proteins
Glycerol-3-phosphate acyltransferase 1, mitochondrial (GPAM, Q9HCL2); Glycerol-3-phosphate dehydrogenase [NAD(+)], cytoplasmic (GPD1, P21695); 1-acyl-sn-glycerol-3-phosphate acyltransferase alpha (AGPAT1, Q99943); Diacylglycerol O-acyltransferase 1 (DGAT1, O75907); Phosphatidate phosphatase LPIN1 (LPIN1, Q14693)

## Metabolites
Coenzyme A; DG(10:0/20:0/0:0); Decanoyl-CoA; Dihydroxyacetone phosphate; Eicosanoyl-CoA; Glycerol 3-phosphate; Hydrogen Ion; Isoheneicosanoyl-CoA; LPA(10:0/0:0); NAD; NADH; PA(10:0/20:0); Phosphate; TG(10:0/20:0/i-21:0); Water

## References
PMID 18238778, PMID 21873652, PMID 16214399, PMID 8944226, PMID 24549054, PMID 7772607, PMID 14702039, PMID 17974005

Pathway: De Novo Triacylglycerol Biosynthesis TG(10:0/20:0/i-21:0) (SMP0031868, PW032767)